# De Novo Triacylglycerol Biosynthesis TG(14:0/20:3(5Z,8Z,11Z)/14:0) (SMP0151163)

Organism: Bos taurus
Category: Metabolite Pathway / Metabolic
Propagated by homology from SMP0016518

## Summary
A triglyceride (TG, triacylglycerol, TAG, or triacylglyceride) is an ester derived from glycerol and three fatty acids. Triglycerides are the main constituents of body fat in humans and other animals, as well as vegetable fat. They are also present in the blood to enable the bidirectional transference of adipose fat and blood glucose from the liver, and are a major component of human skin oils. (Wikipedia) De novo biosynthesis of triglycerides is also known as the phosphatidic acid pathway, and it is mainly associated with the liver and adipose tissue. All membrane-localized enzymes are coloured dark green in the image. First, dihydroxyacetone phosphate (or glycerone phosphate) from glycolysis is used by the cytosolic enzyme glycerol-3-phosphate dehydrogenase [NAD(+)] to synthesize sn-glycerol 3-phosphate. Second, the mitochondrial outer membrane enzyme glycerol-3-phosphate acyltransferase esterifies an acyl-group to the sn-1 position of sn-glycerol 3-phosphate to form 1-acyl-sn-glycerol 3-phosphate (lysophosphatidic acid or LPA). The next three steps are localized to the endoplasmic reticulum membrane. The enzyme 1-acyl-sn-glycerol-3-phosphate acyltransferase converts LPA into phosphatidic acid (1,2-diacyl-sn-glycerol 3-phosphate) by esterifying an acyl-group to the sn-2 position of the glycerol backbone. Next, magnesium-dependent phosphatidate phosphatase catalyzes the conversion of phosphatidic acid into diacylglycerol. Last, the enzyme diacylglycerol O-acyltransferase synthesizes triacylglycerol from diacylglycerol and a fatty acyl-CoA.

## Proteins
Glycerol-3-phosphate dehydrogenase [NAD(+)], cytoplasmic (GPD1, Q5EA88)

## Metabolites
Coenzyme A; DG(14:0/20:3(5Z,8Z,11Z)/0:0); Dihydroxyacetone phosphate; Glycerol 3-phosphate; Hydrogen Ion; LysoPA(14:0/0:0); Meadoyl-CoA; NAD; NADH; PA(14:0/20:3(5Z,8Z,11Z)); Phosphate; Tetradecanoyl-CoA ; TG(14:0/20:3(5Z,8Z,11Z)/14:0); Water

## Reactions among these elements
1. Dihydroxyacetone phosphate + NADH => Glycerol 3-phosphate + NAD; enzyme: Glycerol-3-phosphate dehydrogenase [NAD(+)], cytoplasmic (GPD1)
2. Tetradecanoyl-CoA  + Glycerol 3-phosphate => Coenzyme A + LysoPA(14:0/0:0); enzyme: Glycerol-3-phosphate acyltransferase (GNPAT), glycerol-3-phosphate acyltransferase
3. LysoPA(14:0/0:0) + Meadoyl-CoA => Coenzyme A + PA(14:0/20:3(5Z,8Z,11Z)); enzyme: 1-Acyl-sn-glycerol-3-phosphate acyltransferase (AGPAT1)
4. PA(14:0/20:3(5Z,8Z,11Z)) + Water => DG(14:0/20:3(5Z,8Z,11Z)/0:0) + Phosphate; enzyme: Phosphatidate phosphatase
5. DG(14:0/20:3(5Z,8Z,11Z)/0:0) + Tetradecanoyl-CoA  => TG(14:0/20:3(5Z,8Z,11Z)/14:0) + Coenzyme A; enzyme: Diacylglycerol O-acyltransferase

## References
PMID 16305752, PMID 16276094, PMID 11860120, PMID 19393038, PMID 11827942, PMID 12077321